One subsystem of SRR9275315.asm1 (Gibbons-Lab/2021_microbiome_course_data), a genome-scale metabolic model of an organism or community that the file does not name: 3 reactions and 5 genes.
The model file names no subsystems; reactions are grouped by the subsystem or pathway that their identifiers have in BiGG, VMH, KEGG or MetaCyc, so a group may be only a fragment of its pathway.

1. 2-dehydro-3-deoxy-phosphogluconate aldolase, EC 4.1.3.16, 4.1.3.42
   4 Hydroxy 2 oxoglutarate <=> Glyoxylate + Pyruvate  (cytosol)
   Genes: k141_37_38

2. Glyoxylate oxidase
   Glyoxylate + H2O + NAD+ => 2 H+ + NADH + Oxalate  (cytosol)
   Genes: k141_123_30

3. (3R)-3-Hydroxybutanoyl-CoA hydro-lyase, EC 4.2.1.55
   (R)-3-Hydroxybutyryl-CoA <=> Crotonoyl-CoA + H2O  (cytosol)
   Genes: k141_176_38 or k141_269_47 or k141_51_16

Genes: k141_37_38, k141_123_30, k141_176_38, k141_269_47, k141_51_16

Subsystem: Glyoxylate and dicarboxylate metabolism